One subsystem of AGORA2 Acinetobacter baumannii AB TG2022, a genome-scale metabolic model of Acinetobacter baumannii AB TG2022, version 2.01: 8 reactions and 5 genes.

reaction | equation | compartment | EC | gene rule | PMID
DUTP Diphosphatase | dUTP + H2O → dUMP + H+ + Diphosphate | cytosol | 3.6.1.-, 3.6.1.23, 3.6.1.9 | B772_RS0111605 | -
5-Nucleotidase (dUMP) | dUMP + H2O → Deoxyuridine + phosphate | cytosol | 3.1.3.5, 3.1.3.89 | B772_RS0115905 or (B772_RS0104300 or B772_RS0118785) | -
5-Nucleotidase (dCMP) | dCMP + H2O → Deoxycytidine + phosphate | cytosol | 3.1.3.5, 3.1.3.89 | B772_RS0115905 | -
5-Nucleotidase (CMP) | CMP + H2O → Cytidine + phosphate | cytosol | 3.1.3.5, 3.1.3.91 | B772_RS0115905 | -
pyrimidine nucleoside phosphorylase cytosine | cytosine + alpha-D-Ribose 1-phosphate ⇌ Cytidine + phosphate | cytosol | 2.4.2.2 | - | -
5-Nucleotidase (dTMP) | dTMP + H2O → phosphate + Thymidine | cytosol | 3.1.3.35, 3.1.3.5, 3.1.3.89 | B772_RS0115905 | -
P1,P4-Bis(5-nucleosyl)-tetraphosphate nucleotidohydrolase | H2O + P1,P4-Bis(5-uridyl) tetraphosphate; UppppU ⇌ 2 H+ + UMP + UTP | cytosol | 3.6.1.17 | B772_RS0112025 | -
5-Nucleotidase (UMP) | H2O + UMP → phosphate + Uridine | cytosol | 3.1.3.5 | B772_RS0115905 | -

Subsystem: Pyrimidine catabolism